# Glyoxylate and dicarboxylate metabolism - Pseudomonas sp. KU43P
KEGG pathway pskp00630
Organism: Pseudomonas sp. KU43P (Prokaryotes > Bacteria > other Gammaproteobacteria > Pseudomonas)
The steps and any description are KEGG's general ones. This genome's genes are matched to them by orthology.
Only part of this genome's gene assignments is listed here.
Class: Metabolism > Carbohydrate metabolism

## Glyoxylate cycle (module M00012, complete in this genome)
(1) Acetyl-CoA + Oxaloacetate <=> Citrate. Citrate + CoA <=> Acetyl-CoA + H2O + Oxaloacetate (R00351, EC 2.3.3.1, 2.3.3.5). Catalysed by citrate synthase: gltA (KU43P_17320); 2-methylcitrate synthase: prpC (KU43P_35960).
(2) Citrate <=> cis-Aconitate. Citrate <=> cis-Aconitate + H2O (R01325, EC 4.2.1.3). Catalysed by aconitate hydratase 2 / 2-methylisocitrate dehydratase: acnB (KU43P_35920); aconitate hydratase A / 2-methylisocitrate dehydratase: acnA (KU43P_37400).
(3) cis-Aconitate <=> Isocitrate. Isocitrate <=> cis-Aconitate + H2O (R01900, EC 4.2.1.3). Catalysed by aconitate hydratase 2 / 2-methylisocitrate dehydratase: acnB; aconitate hydratase A / 2-methylisocitrate dehydratase: acnA.
(4) Isocitrate => Glyoxylate. Isocitrate <=> Succinate + Glyoxylate (R00479, EC 4.1.3.1). Catalysed by isocitrate/methylisocitrate lyase: aceA (KU43P_18680).
(5) Acetyl-CoA + Glyoxylate <=> (S)-Malate. (S)-Malate + CoA <=> Acetyl-CoA + H2O + Glyoxylate (R00472, EC 2.3.3.9). Catalysed by malate synthase: glcB_1 (KU43P_20280), glcB_2 (KU43P_49270).
(6) (S)-Malate <=> Oxaloacetate. (S)-Malate + NAD+ <=> Oxaloacetate + NADH + H+ (R00342, EC 1.1.1.37). Catalysed by malate dehydrogenase: mdh (KU43P_23060).

## Further reactions
  Acetyl-CoA => Acetoacetyl-CoA. 2 Acetyl-CoA <=> CoA + Acetoacetyl-CoA (R00238, EC 2.3.1.9). Catalysed by acetyl-CoA C-acetyltransferase: KU43P_06230.
  2-Phosphoglycolate => Glycolate. 2-Phosphoglycolate + H2O <=> Glycolate + Orthophosphate (R01334, EC 3.1.3.18). Catalysed by phosphoglycolate phosphatase: KU43P_00500.
  Glycolate + Oxygen <=> Glyoxylate + Hydrogen peroxide (R00475, EC 1.1.3.15). Catalysed by glycolate dehydrogenase FAD-binding subunit: glcE (KU43P_20310).
  Hydrogen peroxide => Oxygen. 2 Hydrogen peroxide <=> Oxygen + 2 H2O (R00009, EC 1.11.1.6). Catalysed by catalase: katE (KU43P_00720), KU43P_28560.
  Glycine => L-Serine. 5,10-Methylenetetrahydrofolate + Glycine + H2O <=> Tetrahydrofolate + L-Serine (R00945, EC 2.1.2.1). Catalysed by glycine hydroxymethyltransferase: glyA2_1 (KU43P_07110), glyA2_2 (KU43P_49600).
  Hydroxypyruvate => D-Glycerate. D-Glycerate + NAD+ <=> Hydroxypyruvate + NADH + H+ (R01388, EC 1.1.1.29). Catalysed by glycerate dehydrogenase: hprA (KU43P_08230).
  Glycine => Ammonia. Glycine + Tetrahydrofolate + NAD+ <=> 5,10-Methylenetetrahydrofolate + Ammonia + CO2 + NADH + H+ (R01221, EC 1.4.1.27). Catalysed by glycine cleavage system P protein (glycine dehydrogenase): gcvP2 (KU43P_01880), gcvP (KU43P_10180); dihydrolipoyl dehydrogenase: lpdV (KU43P_15090), lpdA (KU43P_17390); glycine cleavage system T protein (aminomethyltransferase): gcvT (KU43P_01850), gcvT-2 (KU43P_10160); glycine cleavage system H protein: gcvH2 (KU43P_01860), gcvH (KU43P_10190).
  Glyoxylate => 2-Hydroxy-3-oxopropanoate. 2 Glyoxylate <=> 2-Hydroxy-3-oxopropanoate + CO2 (R00013, EC 4.1.1.47). Catalysed by tartronate-semialdehyde synthase: gcl (KU43P_16280).
  Formate <=> CO2. Formate + NAD+ <=> H+ + CO2 + NADH (R00519, EC 1.17.1.9). Catalysed by formate dehydrogenase major subunit: fdsA (KU43P_36690), fdnG (KU43P_47930); formate dehydrogenase iron-sulfur subunit: fdsB (KU43P_36700), fdnH (KU43P_47920); formate dehydrogenase subunit gamma: fdsG (KU43P_36710), fdnI (KU43P_47910).
  Glycolate => Glyoxylate. Glycolate + Acceptor <=> Glyoxylate + Reduced acceptor (R00476, EC 1.1.99.14). Catalysed by glycolate dehydrogenase FAD-binding subunit: glcE.
  Glycolate <=> Glyoxylate. Glycolate + NAD+ <=> Glyoxylate + NADH + H+ (R00717, EC 1.1.1.29). Catalysed by glycerate dehydrogenase: hprA.
  L-Glutamate => L-Glutamine. ATP + L-Glutamate + Ammonia <=> ADP + Orthophosphate + L-Glutamine (R00253, EC 6.3.1.2). Catalysed by glutamine synthetase: glnA-1 (KU43P_03530), KU43P_22710.
  D-Glycerate => 2-Phospho-D-glycerate. D-Glycerate + ATP <=> 2-Phospho-D-glycerate + ADP (R08572, EC 2.7.1.165). Catalysed by glycerate 2-kinase: glxK (KU43P_26530); glycerate 2-kinase: KU43P_16250.
  Acetate => Acetyl-CoA. ATP + Acetate + CoA <=> AMP + Diphosphate + Acetyl-CoA (R00235, EC 6.2.1.1). Catalysed by acetyl-CoA synthetase: acsA_1 (KU43P_14850), KU43P_17990, acsA_2 (KU43P_29670), acsA2 (KU43P_46180).
  4-Hydroxy-2-oxoglutarate <=> Pyruvate + Glyoxylate (R00470, EC 4.1.3.42). Catalysed by 2-dehydro-3-deoxyphosphogluconate aldolase / (4S)-4-hydroxy-2-oxoglutarate aldolase: eda-1 (KU43P_10500).
  N-Formylderivatives => Formate. N-Formyl-L-glutamate + H2O <=> Formate + L-Glutamate (R00525, EC 3.5.1.68). Catalysed by N-formylglutamate deformylase: KU43P_03750.
  N-Formylderivatives => Formate. 10-Formyltetrahydrofolate + H2O <=> Formate + Tetrahydrofolate (R00944, EC 3.5.1.10). Catalysed by formyltetrahydrofolate deformylase: purU-3 (KU43P_43370), purU-1 (KU43P_49550).

## Modules complete in this genome
  Glyoxylate cycle (M00012)
  Glycine cleavage system (M00621)
